cerevisiaeMod2 (notblank/Sacaromises-B-and-C): Cholesterol metabolism
Organism: Saccharomyces cerevisiae S288C
5 reactions and 5 genes.
The model file names no subsystems; reactions are grouped by the subsystem or pathway that their identifiers have in BiGG, VMH, KEGG or MetaCyc, so a group may be only a fragment of its pathway.

1. Farnesyltranstransferase (FRTT), EC 2.5.1.29
   Farnesyl diphosphate + Isopentenyl diphosphate -> Geranylgeranyl diphosphate + Diphosphate  (cytosol)
   Genes: BTS1 [YPL069C]

2. Hydroxymethylglutaryl CoA synthase (HMGCOAS), EC 2.3.3.10
   CoA + H+ + Hydroxymethylglutaryl CoA <-> Acetoacetyl-CoA + Acetyl-CoA + H2O  (cytosol)
   Genes: ERG13 [YML126C]

3. Hydroxymethylglutaryl CoA synthase  mitochondrial (HMGCOASm), EC 2.3.3.10
   CoA + H+ + Hydroxymethylglutaryl CoA <-> Acetoacetyl-CoA + Acetyl-CoA + H2O  (mitochondria)
   Genes: ERG13 [YML126C]

4. Cytochrome P450 lanosterol 14 alpha demethylase  NADP (LNS14DM)
   2 H+ + Lanosterol + 3 NADPH + 3 O2 -> 4 4 dimethylcholesta 8 14 24 trienol + Formate + 4 H2O + 3 NADP+  (cytosol)
   Genes: ERG11 [YHR007C] and NCP1 [YHR042W]

5. Squalene epoxidase  endoplasmic reticular  NADP (SQLEr), EC 1.14.13.132, 1.14.14.17, 1.14.99.7
   H+ + NADPH + O2 + Squalene -> S Squalene 2 3 epoxide + H2O + NADP+  (endoplasmic reticulum)
   Genes: ERG1 [YGR175C] and NCP1 [YHR042W]

Genes: BTS1, ERG13, ERG11, NCP1, ERG1